264636.0 (lanl/friendlyNets): Reactions with no subsystem (part 1 of 2)
Organism: Acholeplasma hippikon
199 reactions and 139 genes.

1. DNA replication (rxn13783_c0)
   => DNA replication  (cytosol)
   Genes: (VEU82651.1 and VEU83035.1 and (VEU82377.1 or VEU82902.1) and (VEU82854.1 or VEU82582.1) and VEU82641.1 and (VEU83031.1 or VEU82618.1) and VEU82560.1 and VEU82670.1 and VEU83030.1 and VEU82370.1 and VEU83034.1 and VEU82941.1 and VEU83054.1) or VEU82053.1 or VEU82841.1

2. biomass (bio1)
   0.00719528 Siroheme + 0.00719528 Calomide + 0.00719528 Mn2+ + 0.0544956 L-Tryptophan + 0.00309563 glycerol teichoic acid (n=45), linked, unsubstituted + 0.0251172 Phosphatidylglycerol dioctadecanoyl + 0.00309563 Stearoyllipoteichoic acid (n=24), linked, unsubstituted + 0.00719528 Sulfate + 0.00309563 Stearoyllipoteichoic acid (n=24), linked, glucose substituted + 0.0251172 phosphatidylethanolamine dioctadecanoyl + 0.00719528 Fe2+ + 0.00719528 Heme + 0.0251172 Stearoylcardiolipin (B. subtilis) + 0.00309563 Stearoyllipoteichoic acid (n=24), linked, N-acetyl-D-glucosamine + 0.00309563 glycerol teichoic acid (n=45), linked, D-ala substituted + 0.00309563 Peptidoglycan polymer (n subunits) + 0.00309563 tcam + 0.00719528 K+ + 0.00309563 Stearoyllipoteichoic acid (n=24), linked, D-alanine substituted + 0.00719528 Cl- + 0.00719528 5-Methyltetrahydrofolate + 0.323695 L-Lysine + 0.00309563 glycerol teichoic acid (n=45), linked, glucose substituted + 0.00719528 Co2+ + 0.00719528 Pyridoxal phosphate + 0.0116907 dGTP + 0.00719528 S-Adenosyl-L-methionine + 0.409331 Glycine + 0.176189 L-Phenylalanine + RNA transcription + Protein biosynthesis + 0.161028 L-Proline + 0.00719528 Tetrahydrofolate + 0.00719528 FAD + 0.0151845 TTP + 0.0424026 GTP + 0.11104 L-Tyrosine + 0.186842 L-Threonine + 0.267561 L-Alanine + 0.0261242 CTP + 0.261005 L-Glutamine + 41.2914 ATP + 0.00719528 NADP + 0.056954 L-Cysteine + 0.00719528 BIOT + 0.193398 L-Arginine + 0.00719528 Putrescine + 0.34746 L-Leucine + 0.00719528 UDP-N-acetylglucosamine + 0.00719528 CoA + 0.00719528 ACP + 0.00719528 Spermidine + 0.148326 L-Aspartate + 0.00719528 TPP + 0.00719528 Mg + 0.00309563 Bactoprenyl diphosphate + 0.00719528 NAD + DNA replication + 0.261005 L-Glutamate + 0.0151845 dATP + 0.00719528 FMN + 0.00719528 Ca2+ + 0.216753 L-Serine + 0.00719528 GSH + 0.00719528 Zn2+ + 0.00719528 Menaquinone 8 + 0.307716 L-Valine + 0.148326 L-Asparagine + 41.257 H+ + 0.0819482 L-Histidine + 0.113498 L-Methionine + 0.0116907 dCTP + 0.00719528 Riboflavin + 0.270429 L-Isoleucine + 0.0282247 UTP + 0.00719528 fe3 + 0.00719528 10-Formyltetrahydrofolate + 0.00719528 Ubiquinone-8 + 0.00719528 Cu2+ + 0.00719528 2-Demethylmenaquinone 8 => 0.00719528 Cobinamide + 0.00719528 Dimethylbenzimidazole + Biomass + 0.0123825 Peptidoglycan polymer (n-1 subunits) + 41.2498 Phosphate + 0.00719528 apo-ACP + 41.257 ADP + 45.354 H2O + 0.184897 PPi  (cytosol)

3. Teichoic acid (glucose substituted) export (rxn10195_c0), EC 3.6.3.40
   Prenol-45n teichoic acid-glucose substituted + Peptidoglycan polymer (n-1 subunits) => H+ + Undecaprenylphosphate + glycerol teichoic acid (n=45), linked, glucose substituted  (cytosol)

4. Teichoic acid (unsubstituted) export (rxn10194_c0), EC 3.6.3.40
   Prenol-45n teichoic acid + Peptidoglycan polymer (n-1 subunits) => H+ + Undecaprenylphosphate + glycerol teichoic acid (n=45), linked, unsubstituted  (cytosol)

5. Peptidoglycan subunit synthesis (rxn10199_c0)
   Undecaprenyl-diphospho-N-acetylmuramoyl--N-acetylglucosamine-L-ala-D-glu-meso-2-6-diaminopimeloyl-D-ala-D-ala + Peptidoglycan polymer (n-1 subunits) => Bactoprenyl diphosphate + Peptidoglycan polymer (n subunits)  (cytosol)

6. Teichoic acid (D-alanine substituted) export (rxn10196_c0), EC 3.6.3.40
   Prenol-45n teichoic acid-alanine substituted + Peptidoglycan polymer (n-1 subunits) => H+ + Undecaprenylphosphate + glycerol teichoic acid (n=45), linked, D-ala substituted  (cytosol)

7. aminopeptidase (rxn12637_c0), EC 3.4.13.18
   H2O + gly-asp-L <=> Glycine + L-Aspartate  (cytosol)
   Genes: VEU82956.1

8. Gly-Phe aminopeptidase (rxn12846_c0), EC 3.4.11.2
   Gly-Phe + H2O <=> L-Phenylalanine + Glycine  (cytosol)
   Genes: VEU82956.1

9. aminopeptidase (rxn12641_c0), EC 3.4.13.18
   H2O + L-alanylglycine <=> L-Alanine + Glycine  (cytosol)
   Genes: VEU82956.1

10. Gly-Try aminopeptidase (rxn12847_c0), EC 3.4.11.2
   Gly-Tyr + H2O <=> L-Tyrosine + Glycine  (cytosol)
   Genes: VEU82956.1

11. aminopeptidase (rxn12646_c0), EC 3.4.13.18
   Gly-Gln + H2O <=> L-Glutamine + Glycine  (cytosol)
   Genes: VEU82956.1

12. Gly-Cys aminopeptidase (rxn12844_c0), EC 3.4.11.2
   Gly-Cys + H2O <=> L-Cysteine + Glycine  (cytosol)
   Genes: VEU82956.1

13. methionyl aminopeptidase (rxn12634_c0)
   gly-glu-L + H2O <=> L-Glutamate + Glycine  (cytosol)
   Genes: VEU82956.1

14. 10-Formyltetrahydrofolate:L-glutamate ligase (ADP-forming) (rxn01210_c0), EC 6.3.2.12, 6.3.2.17
   L-Glutamate + 10-Formyltetrahydrofolate + ATP => 10-Formyl-THF-L-glutamate + ADP + Phosphate + H+  (cytosol)
   Genes: VEU82286.1 and VEU82286.1

15. methionyl aminopeptidase (rxn12640_c0)
   H2O + ala-L-glu-L <=> L-Glutamate + L-Alanine  (cytosol)
   Genes: VEU82956.1

16. methionyl aminopeptidase (rxn12644_c0)
   H2O + ala-L-Thr-L <=> L-Threonine + L-Alanine  (cytosol)
   Genes: VEU82956.1

17. aminopeptidase (rxn12639_c0), EC 3.4.13.18
   Ala-Gln + H2O <=> L-Alanine + L-Glutamine  (cytosol)
   Genes: VEU82956.1

18. aminopeptidase (rxn12633_c0), EC 3.4.13.18
   H2O + ala-L-asp-L <=> L-Alanine + L-Aspartate  (cytosol)
   Genes: VEU82956.1

19. aminopeptidase (rxn12642_c0), EC 3.4.13.18
   Ala-His + H2O <=> L-Histidine + L-Alanine  (cytosol)
   Genes: VEU82956.1

20. methionyl aminopeptidase (rxn12636_c0)
   met-L-ala-L + H2O + H+ <=> L-Alanine + L-Methionine  (cytosol)
   Genes: VEU82956.1

21. UDP-N-acetylmuramate-alanine ligase (rxn11251_c0)
   ATP + L-Alanine + UDP-MurNAc => UDP-N-acetylmuramoyl-L-alanine + H2O + ADP + Phosphate  (cytosol)

22. L-methionine:thioredoxin-disulfide S-oxidoreductase [L-methionine (R)-S-oxide-forming] (rxn07439_c0), EC 1.8.4.14
   H2O + L-Methionine + trdox <=> L-Methionine (R)-S-oxide + trdrd  (cytosol)
   Genes: VEU83186.1

23. peptide-methionine:thioredoxin-disulfide S-oxidoreductase (rxn07438_c0), EC 1.8.4.12
   Peptide-L-methionine + H2O + trdox <=> Peptide-L-methionine (R)-S-oxide + trdrd  (cytosol)
   Genes: VEU82342.1

24. aminopeptidase (rxn12635_c0), EC 3.4.13.18
   H2O + Gly-Met <=> Glycine + L-Methionine  (cytosol)
   Genes: VEU82956.1

25. Gly-Leu aminopeptidase (rxn12845_c0), EC 3.4.11.2
   Gly-Leu + H2O <=> Glycine + L-Leucine  (cytosol)
   Genes: VEU82956.1

26. methionyl aminopeptidase (rxn12645_c0)
   H2O + gly-asn-L <=> Glycine + L-Asparagine  (cytosol)
   Genes: VEU82956.1

27. Lysophospholipase L1 (2-acylglycerophosphoethanolamine, n-C16:1) (periplasm) (rxn08807_c0), EC 3.1.1.5
   1-Acyl-sn-glycero-3-phosphoethanolamine hexadec-9-enoyl + H2O <=> Glycerophosphoethanolamine + hexadecenoate + H+  (cytosol)
   Genes: VEU82287.1

28. Lysophospholipase L2 (2-acylglycerophosphoethanolamine, n-C12:0) (rxn08838_c0), EC 3.1.1.5
   2-Acyl-sn-glycero-3-phosphoethanolamine dodecanoyl + H2O <=> H+ + Glycerophosphoethanolamine + ddca  (cytosol)
   Genes: VEU82287.1

29. Lysophospholipase L1 (2-acylglycerophosphoethanolamine, n-C18:1) (periplasm) (rxn08809_c0), EC 3.1.1.5
   L-2-Lysophosphatidylethanolamine + H2O <=> H+ + Glycerophosphoethanolamine + octadecenoate  (cytosol)
   Genes: VEU82287.1

30. Lysophospholipase L2 (2-acylglycerophosphoethanolamine, n-C16:0) (rxn08841_c0), EC 3.1.1.5
   2-Acyl-sn-glycero-3-phosphoethanolamine (n-C16:0) + H2O <=> Palmitate + H+ + Glycerophosphoethanolamine  (cytosol)
   Genes: VEU82287.1

31. Lysophospholipase L1 (2-acylglycerophosphotidate, n-C16:0) (periplasm) (rxn08799_c0), EC 3.1.1.5
   1-hexadecanoyl-sn-glycerol 3-phosphate + H2O <=> 2 H+ + Glycerol-3-phosphate + Palmitate  (cytosol)
   Genes: VEU82287.1

32. isopentadecanoyl-CDPdiacylglycerol:sn-glycerol-3-phosphate 3-phosphatidyltransferase (rxn10262_c0), EC 2.7.8.5
   Glycerol-3-phosphate + CDP-1,2-diisopentadecanoylglycerol <=> Diisopentadecanoylphosphatidylglycerophosphate + CMP  (cytosol)
   Genes: VEU82580.1

33. Lysophospholipase L2 (2-acylglycerophosphotidate, n-C12:0) (rxn08817_c0), EC 3.1.1.5
   2-dodecanoyl-sn-glycerol 3-phosphate + H2O <=> ddca + 2 H+ + Glycerol-3-phosphate  (cytosol)
   Genes: VEU82287.1

34. Lysophospholipase L1 (2-acylglycerophosphotidate, n-C12:0) (periplasm) (rxn08796_c0), EC 3.1.1.5
   1-dodecanoyl-sn-glycerol 3-phosphate + H2O <=> H+ + Glycerol-3-phosphate + ddca  (cytosol)
   Genes: VEU82287.1

35. Lysophospholipase L2 (2-acylglycerophosphotidate, n-C18:1) (rxn08823_c0), EC 3.1.1.5
   2-octadec-11-enoyl-sn-glycerol 3-phosphate + H2O <=> octadecenoate + 2 H+ + Glycerol-3-phosphate  (cytosol)
   Genes: VEU82287.1

36. Lysophospholipase L1 (2-acylglycerophosphotidate, n-C18:1) (periplasm) (rxn08802_c0), EC 3.1.1.5
   1-octadec-11-enoyl-sn-glycerol 3-phosphate + H2O <=> 2 H+ + Glycerol-3-phosphate + octadecenoate  (cytosol)
   Genes: VEU82287.1

37. anteisopentadecanoyl-CDPdiacylglycerol:sn-glycerol-3-phosphate 3-phosphatidyltransferase (rxn10263_c0), EC 2.7.8.5
   CDP-1,2-dianteisopentadecanoylglycerol + Glycerol-3-phosphate <=> Dianteisopentadecanoylphosphatidylglycerophosphate + CMP  (cytosol)
   Genes: VEU82580.1

38. Phosphatidylglycerol synthase (n-C16:0) (rxn09111_c0), EC 2.7.8.5
   CDP-1,2-dihexadecanoylglycerol + Glycerol-3-phosphate <=> Phosphatidylglycerophosphate dihexadecanoyl + CMP  (cytosol)
   Genes: VEU82580.1

39. Phosphatidylglycerol synthase (n-C18:1) (rxn09114_c0), EC 2.7.8.5
   CDP-1,2-dioctadec-11-enoylglycerol + Glycerol-3-phosphate <=> Phosphatidylglycerophosphate dioctadec-11-enoyl + CMP  (cytosol)
   Genes: VEU82580.1

40. Lysophospholipase L2 (2-acylglycerophosphotidate, n-C18:0) (rxn08822_c0), EC 3.1.1.5
   2-octadecanoyl-sn-glycerol 3-phosphate + H2O <=> ocdca + 2 H+ + Glycerol-3-phosphate  (cytosol)
   Genes: VEU82287.1

41. Lysophospholipase L1 (2-acylglycerophosphotidate, n-C18:0) (periplasm) (rxn08801_c0), EC 3.1.1.5
   H2O + 1-octadecanoyl-sn-glycerol 3-phosphate <=> H+ + Glycerol-3-phosphate + ocdca  (cytosol)
   Genes: VEU82287.1

42. isohexadecanoyl-CDPdiacylglycerol:sn-glycerol-3-phosphate 3-phosphatidyltransferase (rxn10264_c0), EC 2.7.8.5
   Glycerol-3-phosphate + CDP-1,2-diisohexadecanoylglycerol <=> Diisohexadecanoylphosphatidylglycerophosphate + CMP  (cytosol)
   Genes: VEU82580.1

43. Lysophospholipase L2 (2-acylglycerophosphotidate, n-C16:1) (rxn08821_c0), EC 3.1.1.5
   2-hexadec-9-enoyl-sn-glycerol 3-phosphate + H2O <=> 2 H+ + Glycerol-3-phosphate + hexadecenoate  (cytosol)
   Genes: VEU82287.1

44. glycerol-3-phosphate acyltransferase (C12:0) (rxn08546_c0), EC 2.3.1.15
   Glycerol-3-phosphate + Dodecanoyl-ACP => ACP + 1-dodecanoyl-sn-glycerol 3-phosphate  (cytosol)
   Genes: VEU82849.1

45. acyl-[acyl-carrier-protein] synthetase  (n-C16:1) (rxn08017_c0), EC 6.2.1.20
   ATP + ACP + hexadecenoate => Hexadecenoyl-ACP + PPi + AMP + 2 H+  (cytosol)
   Genes: VEU82849.1

46. 1-hexadec-7-enoyl-sn-glycerol 3-phosphate O-acyltransferase (n-C16:1) (rxn08087_c0), EC 2.3.1.51
   1-hexadec-9-enoyl-sn-glycerol 3-phosphate + H+ + Hexadecenoyl-ACP => ACP + 1,2-dihexadec-9-enoyl-sn-glycerol 3-phosphate  (cytosol)
   Genes: VEU82330.1

47. laurate-[acyl-carrier-protein] ligase (rxn08020_c0), EC 6.2.1.20
   ATP + ddca + ACP => PPi + AMP + H+ + Dodecanoyl-ACP  (cytosol)
   Genes: VEU82849.1

48. 1-tetradecanoyl-sn-glycerol 3-phosphate O-acyltransferase (n-C12:0) (rxn08083_c0), EC 2.3.1.51
   Dodecanoyl-ACP + H+ + 1-dodecanoyl-sn-glycerol 3-phosphate => 1,2-didodecanoyl-sn-glycerol 3-phosphate + ACP  (cytosol)
   Genes: VEU82330.1

49. acyl-[acyl-carrier-protein] synthetase  (n-C14:1) (rxn08015_c0), EC 6.2.1.20
   ATP + ACP + tetradecenoate => PPi + AMP + 2 H+ + Tetradecenoyl-ACP  (cytosol)
   Genes: VEU82849.1

50. 1-tetradec-7-enoyl-sn-glycerol 3-phosphate O-acyltransferase (n-C14:1) (rxn08085_c0), EC 2.3.1.51
   Tetradecenoyl-ACP + H+ + 1-tetradec-7-enoyl-sn-glycerol 3-phosphate => ACP + 1,2-ditetradec-7-enoyl-sn-glycerol 3-phosphate  (cytosol)
   Genes: VEU82330.1

51. CDP-diacylglycerol synthetase (n-C14:1) (rxn08308_c0), EC 2.7.7.41
   1,2-ditetradec-7-enoyl-sn-glycerol 3-phosphate + CTP => CDP-1,2-ditetradec-7-enoylglycerol + PPi + H+  (cytosol)
   Genes: VEU83219.1

52. Phosphatidylglycerol synthase (n-C14:1) (rxn09110_c0), EC 2.7.8.5
   Glycerol-3-phosphate + CDP-1,2-ditetradec-7-enoylglycerol <=> Phosphatidylglycerophosphate ditetradec-7-enoyl + CMP  (cytosol)
   Genes: VEU82580.1

53. glycerol-3-phosphate acyltransferase (C14:1) (rxn08548_c0), EC 2.3.1.15
   2 H+ + Glycerol-3-phosphate + Tetradecenoyl-ACP => ACP + 1-tetradec-7-enoyl-sn-glycerol 3-phosphate  (cytosol)
   Genes: VEU82849.1

54. Lysophospholipase L1 (2-acylglycerophosphotidate, n-C14:1) (periplasm) (rxn08798_c0), EC 3.1.1.5
   1-tetradec-7-enoyl-sn-glycerol 3-phosphate + H2O => tetradecenoate + 2 H+ + Glycerol-3-phosphate  (cytosol)
   Genes: VEU82287.1

55. Phosphatidylglycerol synthase (n-C18:0) (rxn09113_c0), EC 2.7.8.5
   Glycerol-3-phosphate + CDP-1,2-dioctadecanoylglycerol <=> Phosphatidylglycerophosphate dioctadecanoyl + CMP  (cytosol)
   Genes: VEU82580.1

56. phosphatidylglycerol phosphate phosphatase (n-C18:0) (rxn09106_c0), EC 3.1.3.27
   H2O + Phosphatidylglycerophosphate dioctadecanoyl => Phosphate + H+ + Phosphatidylglycerol dioctadecanoyl  (cytosol)

57. stearoyl-cardiolipin synthase (rxn10336_c0)
   2 Phosphatidylglycerol dioctadecanoyl => Glycerol + Stearoylcardiolipin (B. subtilis)  (cytosol)

58. Lysophospholipase L2 (2-acylglycerophosphotidate, n-C16:0) (rxn08820_c0), EC 3.1.1.5
   2-hexadecanoyl-sn-glycerol 3-phosphate + H2O <=> 2 H+ + Glycerol-3-phosphate + Palmitate  (cytosol)
   Genes: VEU82287.1

59. Lysophospholipase L2 (2-acylglycerophosphotidate, n-C14:0) (rxn08818_c0), EC 3.1.1.5
   2-tetradecanoyl-sn-glycerol 3-phosphate + H2O <=> 2 H+ + Glycerol-3-phosphate + Myristic acid  (cytosol)
   Genes: VEU82287.1

60. Glycerophosphodiester phosphodiesterase (Glycerophosphoserine) (rxn08668_c0), EC 3.1.4.46
   Glycerophosphoserine + H2O <=> L-Serine + H+ + Glycerol-3-phosphate  (cytosol)
   Genes: VEU83007.1 or VEU82795.1

61. Phosphatidylserine syntase (n-C18:0) (rxn09210_c0), EC 2.7.8.8
   L-Serine + CDP-1,2-dioctadecanoylglycerol => CMP + 2 H+ + phosphatidylserine dioctadecanoyl  (cytosol)

62. Phosphatidylserine decarboxylase (n-C18:0) (rxn09202_c0), EC 4.1.1.65
   phosphatidylserine dioctadecanoyl + 2 H+ => CO2 + phosphatidylethanolamine dioctadecanoyl  (cytosol)

63. anteisoheptadecanoyl-CDPdiacylglycerol:sn-glycerol-3-phosphate 3-phosphatidyltransferase (rxn10260_c0), EC 2.7.8.5
   Glycerol-3-phosphate + CDP-1,2-dianteisoheptadecanoylglycerol <=> Dianteisoheptadecanoylphosphatidylglycerophosphate + CMP  (cytosol)
   Genes: VEU82580.1

64. Phosphatidylglycerol synthase (n-C14:0) (rxn09109_c0), EC 2.7.8.5
   CDP-1,2-ditetradecanoylglycerol + Glycerol-3-phosphate <=> Phosphatidylglycerophosphate ditetradecanoyl + CMP  (cytosol)
   Genes: VEU82580.1

65. isoheptadecanoyl-CDPdiacylglycerol:sn-glycerol-3-phosphate 3-phosphatidyltransferase (rxn10259_c0), EC 2.7.8.5
   CDP-1,2-diisoheptadecanoylglycerol + Glycerol-3-phosphate <=> Diisoheptadecanoylphosphatidylglycerophosphate + CMP  (cytosol)
   Genes: VEU82580.1

66. glycerol-3-phosphate acyltransferase (C16:0) (rxn08549_c0), EC 2.3.1.15
   2 H+ + Glycerol-3-phosphate + Palmitoyl-ACP => ACP + 1-hexadecanoyl-sn-glycerol 3-phosphate  (cytosol)
   Genes: VEU82849.1

67. 1-hexadecanoyl-sn-glycerol 3-phosphate O-acyltransferase (n-C16:0) (rxn08086_c0), EC 2.3.1.51
   Palmitoyl-ACP + H+ + 1-hexadecanoyl-sn-glycerol 3-phosphate => 1,2-dihexadecanoyl-sn-glycerol 3-phosphate + ACP  (cytosol)
   Genes: VEU82330.1

68. CDP-diacylglycerol synthetase (n-C16:0) (rxn08309_c0), EC 2.7.7.41
   CTP + 1,2-dihexadecanoyl-sn-glycerol 3-phosphate => PPi + H+ + CDP-1,2-dihexadecanoylglycerol  (cytosol)
   Genes: VEU83219.1

69. palmitoyl-1-acylglycerol-3-phosphate O-acyltransferase (rxn10211_c0), EC 2.3.1.51
   Palmitoyl-CoA + 1-hexadecanoyl-sn-glycerol 3-phosphate => CoA + 1,2-dihexadecanoyl-sn-glycerol 3-phosphate  (cytosol)
   Genes: VEU82330.1

70. Lysophospholipase L1 (2-acylglycerophosphotidate, n-C16:1) (periplasm) (rxn08800_c0), EC 3.1.1.5
   H2O + 1-hexadec-9-enoyl-sn-glycerol 3-phosphate <=> 2 H+ + Glycerol-3-phosphate + hexadecenoate  (cytosol)
   Genes: VEU82287.1

71. isotetradecanoyl-CDPdiacylglycerol:sn-glycerol-3-phosphate 3-phosphatidyltransferase (rxn10261_c0), EC 2.7.8.5
   Glycerol-3-phosphate + CDP-1,2-diisotetradecanoylglycerol <=> Diisotetradecanoylphosphatidylglycerophosphate + CMP  (cytosol)
   Genes: VEU82580.1

72. Lysophospholipase L1 (2-acylglycerophosphotidate, n-C14:0) (periplasm) (rxn08797_c0), EC 3.1.1.5
   H2O + 1-tetradecanoyl-sn-glycerol 3-phosphate <=> H+ + Glycerol-3-phosphate + Myristic acid  (cytosol)
   Genes: VEU82287.1

73. Phosphatidylglycerol synthase (n-C12:0) (rxn09108_c0), EC 2.7.8.5
   Glycerol-3-phosphate + CDP-1,2-didodecanoylglycerol <=> Phosphatidylglycerophosphate didodecanoyl + CMP  (cytosol)
   Genes: VEU82580.1

74. Phosphatidylglycerol synthase (n-C16:1) (rxn09112_c0), EC 2.7.8.5
   Glycerol-3-phosphate + CDP-1,2-dihexadec-9-enoylglycerol <=> Phosphatidylglycerophosphate dihexadec-9-enoyl + CMP  (cytosol)
   Genes: VEU82580.1

75. Lysophospholipase L2 (2-acylglycerophosphoethanolamine, n-C14:0) (rxn08839_c0), EC 3.1.1.5
   2-Acyl-sn-glycero-3-phosphoethanolamine tetradecanoyl + H2O <=> Myristic acid + H+ + Glycerophosphoethanolamine  (cytosol)
   Genes: VEU82287.1

76. Lysophospholipase L2 (2-acylglycerophosphoethanolamine, n-C18:1) (rxn08844_c0), EC 3.1.1.5
   2-Acyl-sn-glycero-3-phosphoethanolamine octadec-11-enoyl + H2O <=> H+ + Glycerophosphoethanolamine + octadecenoate  (cytosol)
   Genes: VEU82287.1

77. Lysophospholipase L2 (2-acylglycerophosphoethanolamine, n-C18:0) (rxn08843_c0), EC 3.1.1.5
   2-Acyl-sn-glycero-3-phosphoethanolamine (n-C18:0) + H2O <=> H+ + Glycerophosphoethanolamine + ocdca  (cytosol)
   Genes: VEU82287.1

78. Lysophospholipase L1 (2-acylglycerophosphoethanolamine, n-C14:0) (periplasm) (rxn08804_c0), EC 3.1.1.5
   1-Acyl-sn-glycero-3-phosphoethanolamine tetradecanoyl + H2O <=> H+ + Glycerophosphoethanolamine + Myristic acid  (cytosol)
   Genes: VEU82287.1

79. Lysophospholipase L1 (2-acylglycerophosphoethanolamine, n-C12:0) (periplasm) (rxn08803_c0), EC 3.1.1.5
   1-Acyl-sn-glycero-3-phosphoethanolamine dodecanoyl + H2O <=> H+ + Glycerophosphoethanolamine + ddca  (cytosol)
   Genes: VEU82287.1

80. Lysophospholipase L1 (2-acylglycerophosphoethanolamine, n-C16:0) (periplasm) (rxn08806_c0), EC 3.1.1.5
   1-Acyl-sn-glycero-3-phosphoethanolamine hexadecanoyl + H2O <=> H+ + Palmitate + Glycerophosphoethanolamine  (cytosol)
   Genes: VEU82287.1

81. Lysophospholipase L1 (2-acylglycerophosphoglycerol, n-C16:0) (periplasm) (rxn08813_c0), EC 3.1.1.5
   1-Acyl-sn-glycero-3-phosphoglycerol hexadecanoyl + H2O <=> H+ + Palmitate + Glycerophosphoglycerol  (cytosol)
   Genes: VEU82287.1

82. Lysophospholipase L2 (2-acylglycerophosphoglycerol, n-C16:0) (rxn08848_c0), EC 3.1.1.5
   2-Acyl-sn-glycero-3-phosphoglycerol hexadecanoyl + H2O <=> H+ + Palmitate + Glycerophosphoglycerol  (cytosol)
   Genes: VEU82287.1

83. Glycerophosphodiester phosphodiesterase (Glycerophosphoglycerol) (rxn08669_c0), EC 3.1.4.46
   Glycerophosphoglycerol + H2O => Glycerol + H+ + Glycerol-3-phosphate  (cytosol)
   Genes: VEU83007.1 or VEU82795.1

84. Lysophospholipase L1 (2-acylglycerophosphoglycerol, n-C16:1) (periplasm) (rxn08814_c0), EC 3.1.1.5
   1-Acyl-sn-glycero-3-phosphoglycerol hexadec-9-enoyl + H2O <=> H+ + Glycerophosphoglycerol + hexadecenoate  (cytosol)
   Genes: VEU82287.1

85. Lysophospholipase L2 (2-acylglycerophosphoglycerol, n-C12:0) (rxn08845_c0), EC 3.1.1.5
   2-Acyl-sn-glycero-3-phosphoglycerol dodecanoyl + H2O <=> H+ + ddca + Glycerophosphoglycerol  (cytosol)
   Genes: VEU82287.1

86. Lysophospholipase L1 (2-acylglycerophosphoglycerol, n-C12:0) (periplasm) (rxn08810_c0), EC 3.1.1.5
   1-Acyl-sn-glycero-3-phosphoglycerol dodecanoyl + H2O <=> H+ + ddca + Glycerophosphoglycerol  (cytosol)
   Genes: VEU82287.1

87. Lysophospholipase L1 (2-acylglycerophosphoglycerol, n-C18:0) (periplasm) (rxn08815_c0), EC 3.1.1.5
   1-Acyl-sn-glycero-3-phosphoglycerol octadecanoyl + H2O <=> H+ + ocdca + Glycerophosphoglycerol  (cytosol)
   Genes: VEU82287.1

88. Lysophospholipase L2 (2-acylglycerophosphoglycerol, n-C18:0) (rxn08850_c0), EC 3.1.1.5
   2-Acyl-sn-glycero-3-phosphoglycerol octadecanoyl + H2O <=> H+ + ocdca + Glycerophosphoglycerol  (cytosol)
   Genes: VEU82287.1

89. Lysophospholipase L1 (2-acylglycerophosphoglycerol, n-C14:1) (periplasm) (rxn08812_c0), EC 3.1.1.5
   1-Acyl-sn-glycero-3-phosphoglycerol tetradec-7-enoyl + H2O <=> H+ + Glycerophosphoglycerol + tetradecenoate  (cytosol)
   Genes: VEU82287.1

90. Lysophospholipase L2 (2-acylglycerophosphoglycerol, n-C14:0) (rxn08846_c0), EC 3.1.1.5
   2-Acyl-sn-glycero-3-phosphoglycerol tetradecanoyl + H2O <=> H+ + Glycerophosphoglycerol + Myristic acid  (cytosol)
   Genes: VEU82287.1

91. Lysophospholipase L2 (2-acylglycerophosphoglycerol, n-C18:1) (rxn08851_c0), EC 3.1.1.5
   2-Acyl-sn-glycero-3-phosphoglycerol octadec-11-enoyl + H2O <=> H+ + Glycerophosphoglycerol + octadecenoate  (cytosol)
   Genes: VEU82287.1

92. Lysophospholipase L1 (2-acylglycerophosphoglycerol, n-C14:0) (periplasm) (rxn08811_c0), EC 3.1.1.5
   1-Acyl-sn-glycero-3-phosphoglycerol tetradecanoyl + H2O <=> H+ + Glycerophosphoglycerol + Myristic acid  (cytosol)
   Genes: VEU82287.1

93. Lysophospholipase L1 (2-acylglycerophosphoglycerol, n-C18:1) (periplasm) (rxn08816_c0), EC 3.1.1.5
   1-Acyl-sn-glycero-3-phosphoglycerol octadec-11-enoyl + H2O <=> H+ + Glycerophosphoglycerol + octadecenoate  (cytosol)
   Genes: VEU82287.1